Path2Models BMID000000140566: Lysine degradation
Organism: Bos taurus
27 reactions and 61 genes.
The model assigns no subsystems; reactions are grouped by the KEGG pathway of their KEGG reaction, so a group may be only a fragment of its pathway. Arrows are two-way because the pipeline did not curate directions.

1. (S)-3-Hydroxybutanoyl-CoA hydro-lyase, EC 4.2.1.-, 4.2.1.116, 4.2.1.17, 4.2.1.55
   H2O + crotonoyl-CoA(4-) ⇌ (S)-3-hydroxybutanoyl-CoA(4-)  (intracellular)
   Genes: ECHS1 or HADHA or EHHADH
   KEGG R03026

2. (S)-3-Hydroxybutanoyl-CoA:NAD+ oxidoreductase, EC 1.1.1.157, 1.1.1.211, 1.1.1.35
   H(+) + NADH(2-) + acetoacetyl-CoA(4-) ⇌ (S)-3-hydroxybutanoyl-CoA(4-) + NAD(+)  (intracellular)
   Genes: EHHADH or HADH
   KEGG R01975

3. 4-Trimethylammoniobutanal:NAD+ 1-oxidoreductase, EC 1.2.1.3, 1.2.1.47
   H2O + NAD(+) + 4-trimethylammoniobutanal ⇌ 2 H(+) + NADH(2-) + 4-(trimethylammonio)butanoate  (intracellular)
   Genes: ALDH9A1 or ALDH1B1 or ALDH7A1 or ALDH2 or ALDH3A2 or MetaCyc_537539_MONOMER
   KEGG R03283

4. 4-Trimethylammoniobutanoate,2-oxoglutarate:oxygen oxidoreductase (3-hydroxylating), EC 1.14.11.1
   CO(2) + succinate(2-) + carnitine ⇌ 2-oxoglutarate + dioxygen + 4-(trimethylammonio)butanoate  (intracellular)
   Genes: BBOX1
   KEGG R02397

5. L-2-aminoadipate:2-oxoglutarate aminotransferase, EC 2.6.1.39
   2-oxoglutarate + L-2-aminoadipate ⇌ 2-oxoadipate(2-) + L-glutamate  (intracellular)
   Genes: AADAT or 520638 or MetaCyc_508929_MONOMER
   KEGG R01939

6. 2-Oxoadipate:lipoamde 2-oxidoreductase(decarboxylating and acceptor-succinylating), EC 1.2.4.2
   2 H(+) + 2-oxoadipate(2-) + Enzyme N6-(lipoyl)lysine ⇌ CO(2) + [Dihydrolipoyllysine-residue succinyltransferase] S-glutaryldihydrolipoyllysine  (intracellular)
   Genes: OGDHL or OGDH
   KEGG R01940

7. Glutaryl-CoA:dihydrolipoamide S-succinyltransferase, EC 2.3.1.61
   dihydrolipoylprotein + glutaryl-CoA(5-) ⇌ CoA + [Dihydrolipoyllysine-residue succinyltransferase] S-glutaryldihydrolipoyllysine  (intracellular)
   Genes: DLST
   KEGG R02571

8. N6,N6,N6-Trimethyl-L-lysine,2-oxoglutarate:oxygen oxidoreductase (3-hydroxylating), EC 1.14.11.8
   CO(2) + succinate(2-) + 3-hydroxy-N(6),N(6),N(6)-trimethyl-L-lysine zwitterion ⇌ N(6),N(6),N(6)-trimethyl-L-lysine + 2-oxoglutarate + dioxygen  (intracellular)
   Genes: TMLHE or MetaCyc_535630_MONOMER
   KEGG R03451

9. N6-(L-1,3-Dicarboxypropyl)-L-lysine:NADP+ oxidoreductase (L-lysine-forming), EC 1.5.1.7, 1.5.1.8
   H2O + L-saccharopine + NADP(+) ⇌ H(+) + 2-oxoglutarate + NADPH + L-lysinium(1+)  (intracellular)
   Genes: AASS or MetaCyc_520865_MONOMER
   KEGG R00716

10. Protein lysine,2-oxoglutarate:oxygen oxidoreductase (5-hydroxylating), EC 1.14.11.4
   CO(2) + H2O + succinate(2-) + a [procollagen]-5-hydroxy-L-lysine ⇌ 2-oxoglutarate + dioxygen + Protein lysine  (intracellular)
   Genes: PLOD1 or PLOD3 or PLOD2
   KEGG R03376

11. N6-(L-1,3-Dicarboxypropyl)-L-lysine:NAD+ oxidoreductase (L-lysine-forming), EC 1.5.1.7
   H2O + L-saccharopine + NAD(+) ⇌ H(+) + NADH(2-) + 2-oxoglutarate + L-lysinium(1+)  (intracellular)
   Genes: AASS or MetaCyc_520865_MONOMER
   KEGG R00715

12. L-lysine carboxy-lyase (cadaverine-forming), EC 4.1.1.18
   H(+) + L-lysinium(1+) ⇌ CO(2) + cadaverine  (intracellular)
   KEGG R00462

13. Glutaryl-CoA:(acceptor) 2,3-oxidoreductase (decarboxylating), EC 1.3.8.6, 1.3.99.7
   CO(2) + crotonoyl-CoA(4-) + a reduced electron-transfer flavoprotein ⇌ Electron-transferring flavoprotein + glutaryl-CoA(5-)  (intracellular)
   Genes: GCDH
   KEGG R02488

14. L-lysine:oxygen 2-oxidoreductase (deaminating), EC 1.4.3.14
   H2O + dioxygen + L-lysinium(1+) ⇌ NH4(+) + hydrogen peroxide + 6-amino-2-oxohexanoic acid zwitterion  (intracellular)
   KEGG R00447

15. R04175
   H(+) + H2O + 1-piperideine-2-carboxylate ⇌ 6-amino-2-oxohexanoic acid zwitterion  (intracellular)
   KEGG R04175

16. N6-(L-1,3-Dicarboxypropyl)-L-lysine:NAD+ oxidoreductase, EC 1.5.1.9
   H2O + L-saccharopine + NAD(+) ⇌ H(+) + NADH(2-) + allysine zwitterion + L-glutamate  (intracellular)
   Genes: AASS or MetaCyc_520865_MONOMER
   KEGG R02313

17. L-2-Aminoadipate-6-semialdehyde:NAD+ 6-oxidoreductase, EC 1.2.1.-, 1.2.1.31
   H2O + allysine zwitterion + NAD(+) ⇌ 2 H(+) + NADH(2-) + L-2-aminoadipate  (intracellular)
   Genes: ALDH7A1 or MetaCyc_519816_MONOMER
   KEGG R03102

18. L-2-Aminoadipate-6-semialdehyde:NADP+ 6-oxidoreductase, EC 1.2.1.31
   H2O + allysine zwitterion + NADP(+) ⇌ 2 H(+) + L-2-aminoadipate + NADPH  (intracellular)
   Genes: ALDH7A1
   KEGG R03103

19. Butanoyl-CoA:(acceptor) 2,3-oxidoreductase, EC 1.3.1.44, 1.3.8.1, 1.3.99.2
   H(+) + NADH(2-) + crotonoyl-CoA(4-) ⇌ butanoyl-CoA + NAD(+)  (intracellular)
   Genes: ACADS or ACADSB or ACADM or ACOX3 or ACOX1
   KEGG R01171

20. N6-(L-1,3-Dicarboxypropyl)-L-lysine:NADP+ oxidoreductase, EC 1.5.1.10, 1.5.1.9
   H2O + L-saccharopine + NADP(+) ⇌ H(+) + allysine zwitterion + NADPH + L-glutamate  (intracellular)
   Genes: AASS
   KEGG R02315

21. L-Pipecolate:oxygen 1,6-oxidoreductase, EC 1.5.3.7
   H(+) + hydrogen peroxide + L-1-piperideine-6-carboxylate ⇌ dioxygen + L-pipecolate  (intracellular)
   Genes: PIPOX or MetaCyc_509102_MONOMER
   KEGG R02204

22. L-Pipecolate:(acceptor) 1,6-oxidoreductase, EC 1.5.99.3
   H(+) + FADH2 + L-1-piperideine-6-carboxylate ⇌ L-pipecolate + FAD  (intracellular)
   Genes: PIPOX
   KEGG R02205

23. R03875, EC 2.1.1.43, 2.1.1.59, 2.1.1.60
   H(+) + S-adenosyl-L-homocysteine + Protein N6-methyl-L-lysine ⇌ S-adenosyl-L-methionine + Protein lysine  (intracellular)
   Genes: SETDB1 or KMT2D or KMT2A or SETDB2 or DOT1L or SETMAR or NSD3 or EHMT2 or SETD1B or SETD7 or KMT5C or SUV39H1 or EHMT1 or KMT5A or LOC534913 or SUV39H2 or KMT2E or SETD2 or NSD1 or ASH1L or NSD2 or KMT5B or SETD1A or KMT2B
   KEGG R03875

24. S-adenosyl-L-methionine:cytochrome-c-L-lysine N6-methyltransferase, EC 2.1.1.43, 2.1.1.59, 2.1.1.60
   S-adenosyl-L-homocysteine + protein N6,N6-dimethyl-L-lysine ⇌ S-adenosyl-L-methionine + Protein N6-methyl-L-lysine  (intracellular)
   Genes: SETDB1 or KMT2D or KMT2A or SETDB2 or DOT1L or SETMAR or NSD3 or EHMT2 or SETD1B or SETD7 or KMT5C or SUV39H1 or EHMT1 or KMT5A or LOC534913 or SUV39H2 or KMT2E or SETD2 or NSD1 or ASH1L or NSD2 or KMT5B or SETD1A or KMT2B
   KEGG R04866

25. S-adenosyl-L-methionine:cytochrome-c-L-lysine N6-methyltransferase, EC 2.1.1.43, 2.1.1.59, 2.1.1.60
   S-adenosyl-L-homocysteine + Protein N6,N6,N6-trimethyl-L-lysine ⇌ S-adenosyl-L-methionine + protein N6,N6-dimethyl-L-lysine  (intracellular)
   Genes: SETDB1 or KMT2D or KMT2A or SETDB2 or DOT1L or SETMAR or NSD3 or EHMT2 or SETD1B or SETD7 or KMT5C or SUV39H1 or EHMT1 or KMT5A or LOC534913 or SUV39H2 or KMT2E or SETD2 or NSD1 or ASH1L or NSD2 or KMT5B or SETD1A or KMT2B
   KEGG R04867

26. Acetyl-CoA:acetyl-CoA C-acetyltransferase, EC 2.3.1.16, 2.3.1.9
   CoA + acetoacetyl-CoA(4-) ⇌ 2 acetyl-CoA(4-)  (intracellular)
   Genes: ACAT1 or ACAT2
   KEGG R00238

27. UDPgalactose:procollagen-5-hydroxy-L-lysine D-galactosyltransferase, EC 2.4.1.50
   H(+) + UDP + procollagen 5-(D-galactosyloxy)-L-lysine ⇌ UDP-alpha-D-galactose + a [procollagen]-5-hydroxy-L-lysine  (intracellular)
   Genes: COLGALT1 or PLOD3 or COLGALT2
   KEGG R03380